Pyruvate metabolism in Rickettsia rickettsii str. 'Sheila Smith'
Subsystem of 392021.5 (emmamglass/PATHGENN), a genome-scale metabolic model of Rickettsia rickettsii str. 'Sheila Smith'. It holds 3 reactions and 3 genes.
The model file names no subsystems; reactions are grouped by the subsystem or pathway that their identifiers have in BiGG, VMH, KEGG or MetaCyc, so a group may be only a fragment of its pathway.
The model names genes by KEGG entries, such as rrj:RrIowa_0602. These are probably homologs, not this organism's own genes.

reaction | equation | compartment | EC | gene rule | PMID
rxn33079_c: Glyoxalase Ii | (R)-S-Lactoylglutathione + H2O <-> GSH + D-Lactate + H+ | cytosol | 3.1.2.6 | haxi:HAALTHF_35130n | -
rxn27983_c: Malate Dehydrogenase (Oxaloacetate Decarboxylating) (Nadp+) | L-Malate + NADP <-> NADPH + CO2 + Pyruvate | cytosol | 1.1.1.40 | rrj:RrIowa_0602 | -
rxn20655_c: Ppdk | ATP + Phosphate + Pyruvate -> PPi + AMP + Phosphoenolpyruvate + 2 H+ | cytosol | 2.7.9.1 | rri:A1G_03840 | -

Genes: haxi:HAALTHF_35130n, rrj:RrIowa_0602, rri:A1G_03840